Transport, Inner Membrane in an organism or community that the file does not name
Subsystem of ModelinRefCondition_sqdg181_9_c (bgoli/cbmpy-dev), a genome-scale metabolic model of an organism or community that the file does not name. It holds 23 reactions.
The model file names no subsystems; reactions are grouped by the subsystem or pathway that their identifiers have in BiGG, VMH, KEGG or MetaCyc, so a group may be only a fragment of its pathway.

1. Na+/glutamate symport (periplasm) (GLUt4pp)
   L-Glutamate [periplasm] + Sodium [periplasm] -> L-Glutamate [cytosol] + Sodium [cytosol]

2. hydrogen transport (H2tpp)
   H2 [periplasm] <-> H2 [cytosol]

3. manganese (Mn+2) transport in via proton symport (periplasm) (MNt2pp)
   H+ [periplasm] + Mn2+ [periplasm] -> H+ [cytosol] + Mn2+ [cytosol]

4. Bicarbonate transport via ABC system (periplasm) (BCT1_syn)
   ATP [cytosol] + H2O [cytosol] + Bicarbonate [periplasm] -> ADP [cytosol] + H+ [cytosol] + Bicarbonate [cytosol] + Phosphate [cytosol]

5. Bicarbonate transport (Na/HCO3 cotransport periplasme) (H2CO3_NAt_syn)
   Sodium [periplasm] + Bicarbonate [periplasm] -> Bicarbonate [cytosol] + Sodium [cytosol]

6. L-histidine transport via ABC system (periplasm) (HISabcpp), EC 3.6.3.21
   ATP [cytosol] + H2O [cytosol] + L-Histidine [periplasm] -> ADP [cytosol] + H+ [cytosol] + Phosphate [cytosol] + L-Histidine [cytosol]

7. putrescine transport in via proton symport (PTRCt2pp)
   H+ [periplasm] + Putrescine [periplasm] -> H+ [cytosol] + Putrescine [cytosol]

8. L-proline transport via ABC system (periplasm) (PROabcpp)
   ATP [cytosol] + H2O [cytosol] + L-Proline [periplasm] -> ADP [cytosol] + H+ [cytosol] + Phosphate [cytosol] + L-Proline [cytosol]

9. acetate reversible transport via proton symport (periplasm) (ACt2rpp)
   H+ [periplasm] + Acetate [periplasm] <-> H+ [cytosol] + Acetate [cytosol]

10. L-alanine transport via ABC system (periplasm) (ALAabcpp)
   ATP [cytosol] + H2O [cytosol] + L-Alanine [periplasm] -> ADP [cytosol] + H+ [cytosol] + Phosphate [cytosol] + L-Alanine [cytosol]

11. D-glucose transport in via proton symport (periplasm) (GLCt2pp)
   H+ [periplasm] + D-Glucose [periplasm] <-> D-Glucose [cytosol] + H+ [cytosol]

12. putrescine transport via ABC system (periplasm) (PTRCabcpp), EC 3.6.3.31
   ATP [cytosol] + H2O [cytosol] + Putrescine [periplasm] -> ADP [cytosol] + H+ [cytosol] + Phosphate [cytosol] + Putrescine [cytosol]

13. L-leucine transport via ABC system (periplasm) (LEUabcpp)
   ATP [cytosol] + H2O [cytosol] + L-Leucine [periplasm] -> ADP [cytosol] + H+ [cytosol] + Phosphate [cytosol] + L-Leucine [cytosol]

14. CO2 transport via diffusion ( cytosol to periplasm ) (CO2tpp)
   CO2 [cytosol] -> CO2 [periplasm]

15. L-arginine transport via ABC system (periplasm) (ARGabcpp), EC 3.6.3.21
   ATP [cytosol] + H2O [cytosol] + L-Arginine [periplasm] -> ADP [cytosol] + H+ [cytosol] + Phosphate [cytosol] + L-Arginine [cytosol]

16. co transport via diffusion (periplasm to cytosol) (Cotpp)
   Carbon monoxide [periplasm] <-> Carbon monoxide [cytosol]

17. L-lysine transport via ABC system (periplasm) (LYSabcpp), EC 3.6.3.21
   ATP [cytosol] + H2O [cytosol] + L-Lysine [periplasm] -> ADP [cytosol] + H+ [cytosol] + Phosphate [cytosol] + L-Lysine [cytosol]

18. calcium transport via ABC system (periplasm) (CA2abcpp), EC 3.6.3, 3.6.3.8
   ATP [cytosol] + H2O [cytosol] + Calcium [periplasm] -> ADP [cytosol] + H+ [cytosol] + Phosphate [cytosol] + Calcium [cytosol]

19. Nitrate transport via ABC system (periplasm) (NO3abcpp), EC 3.6.3.26
   ATP [cytosol] + H2O [cytosol] + Nitrate [periplasm] -> ADP [cytosol] + H+ [cytosol] + Phosphate [cytosol] + Nitrate [cytosol]

20. spermidine transport via ABC system (periplasm) (SPMDabcpp), EC 3.6.3.31
   ATP [cytosol] + H2O [cytosol] + Spermidine [periplasm] -> ADP [cytosol] + H+ [cytosol] + Phosphate [cytosol] + Spermidine [cytosol]

21. H2O transport via diffusion (periplasm) (H2Otpp)
   H2O [periplasm] <-> H2O [cytosol]

22. L-glutamine transport via ABC system (periplasm) (GLNabcpp), EC 3.6.3.21
   ATP [cytosol] + H2O [cytosol] + L-Glutamine [periplasm] -> ADP [cytosol] + H+ [cytosol] + Phosphate [cytosol] + L-Glutamine [cytosol]

23. Cyanate transport via proton symport (periplasm) (CYNTt2pp)
   H+ [periplasm] + Cyanate [periplasm] -> H+ [cytosol] + Cyanate [cytosol]